Biosynthesis of secondary metabolites - Hyphomicrobium sp. 1Nfss2.1 (part 1 of 2)
KEGG pathway hyph01110
Organism: Hyphomicrobium sp. 1Nfss2.1 (Prokaryotes > Bacteria > Alphaproteobacteria > Hyphomicrobium)
Derived from the reference map by orthology, which does not show that the pathway is active here.
Only part of this genome's gene assignments is listed here.
Class: Pathway map

Histidine biosynthesis, PRPP => histidine (module M00026, complete in this genome)
1) 5-Phospho-alpha-D-ribose 1-diphosphate <=> 1-(5-Phospho-D-ribosyl)-ATP. 1-(5-Phospho-D-ribosyl)-ATP + Diphosphate <=> ATP + 5-Phospho-alpha-D-ribose 1-diphosphate (R01071, EC 2.4.2.17). Catalysed by ATP phosphoribosyltransferase regulatory subunit: HNF_1470.
2) 1-(5-Phospho-D-ribosyl)-ATP <=> Phosphoribosyl-AMP. 1-(5-Phospho-D-ribosyl)-ATP + H2O <=> Phosphoribosyl-AMP + Diphosphate (R04035, EC 3.6.1.31). Catalysed by phosphoribosyl-ATP pyrophosphohydrolase: hisE (HNF_2481).
3) Phosphoribosyl-AMP <=> 5-(5-Phospho-D-ribosylaminoformimino)-1-(5-phosphoribosyl)-imidazole-4-carboxamide. Reaction R04037.
4) 5-(5-Phospho-D-ribosylaminoformimino)-1-(5-phosphoribosyl)-imidazole-4-carboxamide <=> N-(5'-Phospho-D-1'-ribulosylformimino)-5-amino-1-(5''-phospho-D-ribosyl)-4-imidazolecarboxamide. Reaction R04640.
5) N-(5'-Phospho-D-1'-ribulosylformimino)-5-amino-1-(5''-phospho-D-ribosyl)-4-imidazolecarboxamide <=> D-erythro-1-(Imidazol-4-yl)glycerol 3-phosphate. Reaction R04558.
6) D-erythro-1-(Imidazol-4-yl)glycerol 3-phosphate <=> 3-(Imidazol-4-yl)-2-oxopropyl phosphate. Reaction R03457.
7) 3-(Imidazol-4-yl)-2-oxopropyl phosphate <=> L-Histidinol phosphate. L-Histidinol phosphate + 2-Oxoglutarate <=> 3-(Imidazol-4-yl)-2-oxopropyl phosphate + L-Glutamate (R03243, EC 2.6.1.9). Catalysed by histidinol-phosphate aminotransferase: HNF_1232, hisC (HNF_2111).
8) L-Histidinol phosphate <=> L-Histidinol. L-Histidinol phosphate + H2O <=> L-Histidinol + Orthophosphate (R03013, EC 3.1.3.15). Catalysed by histidinol-phosphatase: HNF_2023.
9) L-Histidinol <=> L-Histidinal. L-Histidinol + NAD+ <=> L-Histidinal + NADH + H+ (R03012, EC 1.1.1.23). Catalysed by histidinol dehydrogenase: hisD (HNF_1801).
10) L-Histidinal <=> L-Histidine. L-Histidinal + H2O + NAD+ <=> L-Histidine + NADH + H+ (R01163, EC 1.1.1.23). Catalysed by histidinol dehydrogenase: hisD.

Heme biosynthesis, plants and bacteria, glutamate => heme (module M00121, partly present)
1) L-Glutamate <=> L-Glutamyl-tRNA(Glu). tRNA(Glu) + L-Glutamate + ATP <=> L-Glutamyl-tRNA(Glu) + Diphosphate + AMP (R05578, EC 6.1.1.17). Catalysed by glutamyl-tRNA synthetase: gltX (HNF_0085), gltX (HNF_0783).
2) L-Glutamyl-tRNA(Glu) <=> (S)-4-Amino-5-oxopentanoate. Reaction R04109.
3) (S)-4-Amino-5-oxopentanoate <=> 5-Aminolevulinate. Reaction R02272.
4) 5-Aminolevulinate <=> Porphobilinogen. 2 5-Aminolevulinate <=> Porphobilinogen + 2 H2O (R00036, EC 4.2.1.24). Catalysed by porphobilinogen synthase: hemB (HNF_3780).
5) Porphobilinogen <=> Hydroxymethylbilane. 4 Porphobilinogen + H2O <=> Hydroxymethylbilane + 4 Ammonia (R00084, EC 2.5.1.61). Catalysed by hydroxymethylbilane synthase: hemC (HNF_2318).
6) Hydroxymethylbilane <=> Uroporphyrinogen III. Hydroxymethylbilane <=> Uroporphyrinogen III + H2O (R03165, EC 4.2.1.75). Catalysed by uroporphyrinogen-III synthase: HNF_2319.
7) Uroporphyrinogen III <=> Coproporphyrinogen III. Uroporphyrinogen III <=> Coproporphyrinogen III + 4 CO2 (R03197, EC 4.1.1.37). Catalysed by uroporphyrinogen decarboxylase: hemE (HNF_2468).
8) Coproporphyrinogen III <=> Protoporphyrinogen IX. Coproporphyrinogen III + Oxygen <=> Protoporphyrinogen IX + 2 CO2 + 2 H2O (R03220, EC 1.3.3.3). Catalysed by coproporphyrinogen III oxidase: hemF (HNF_1547). Alternatively: Coproporphyrinogen III + 2 S-Adenosyl-L-methionine <=> Protoporphyrinogen IX + 2 CO2 + 2 L-Methionine + 2 5'-Deoxyadenosine (R06895, EC 1.3.98.3). Catalysed by oxygen-independent coproporphyrinogen III oxidase: hemN (HNF_3509).
9) Protoporphyrinogen IX => Protoporphyrin. Reaction R03222 or R09489 or R12605.
10) Protoporphyrin <=> Heme. Reaction R00310.

Siroheme biosynthesis, glutamyl-tRNA => siroheme (module M00846, partly present)
1) L-Glutamyl-tRNA(Glu) <=> (S)-4-Amino-5-oxopentanoate. Reaction R04109.
2) (S)-4-Amino-5-oxopentanoate <=> 5-Aminolevulinate. Reaction R02272.
3) 5-Aminolevulinate <=> Porphobilinogen. Reaction R00036 (hemB), as in step 4 of module M00121.
4) Porphobilinogen <=> Hydroxymethylbilane. Reaction R00084 (hemC), as in step 5 of module M00121.
5) Hydroxymethylbilane <=> Uroporphyrinogen III. Reaction R03165 (HNF_2319), as in step 6 of module M00121.
6) Uroporphyrinogen III <=> Precorrin 2. 2 S-Adenosyl-L-methionine + Uroporphyrinogen III <=> 2 S-Adenosyl-L-homocysteine + Precorrin 2 (R03194, EC 2.1.1.107). Catalysed by uroporphyrin-III C-methyltransferase / precorrin-2 dehydrogenase / sirohydrochlorin ferrochelatase: nirE (HNF_0597), cysG (HNF_3994).
7) Precorrin 2 <=> Sirohydrochlorin. Precorrin 2 + NAD+ <=> Sirohydrochlorin + NADH + H+ (R03947, EC 1.3.1.76). Catalysed by uroporphyrin-III C-methyltransferase / precorrin-2 dehydrogenase / sirohydrochlorin ferrochelatase: nirE, cysG.
8) Sirohydrochlorin <=> Siroheme. Siroheme + 2 H+ <=> Fe2+ + Sirohydrochlorin (R02864, EC 4.99.1.4). Catalysed by uroporphyrin-III C-methyltransferase / precorrin-2 dehydrogenase / sirohydrochlorin ferrochelatase: nirE, cysG.

Lysine biosynthesis, DAP aminotransferase pathway, aspartate => lysine (module M00527, partly present)
1) L-Aspartate <=> 4-Phospho-L-aspartate. ATP + L-Aspartate <=> ADP + 4-Phospho-L-aspartate (R00480, EC 2.7.2.4). Catalysed by aspartate kinase: lysC (HNF_2191).
2) 4-Phospho-L-aspartate <=> L-Aspartate 4-semialdehyde. L-Aspartate 4-semialdehyde + Orthophosphate + NADP+ <=> 4-Phospho-L-aspartate + NADPH + H+ (R02291, EC 1.2.1.11). Catalysed by aspartate-semialdehyde dehydrogenase: asd (HNF_2519).
3) L-Aspartate 4-semialdehyde <=> (2S,4S)-4-Hydroxy-2,3,4,5-tetrahydrodipicolinate. Reaction R10147.
4) (2S,4S)-4-Hydroxy-2,3,4,5-tetrahydrodipicolinate <=> 2,3,4,5-Tetrahydrodipicolinate. 2,3,4,5-Tetrahydrodipicolinate + NAD+ + H2O <=> (2S,4S)-4-Hydroxy-2,3,4,5-tetrahydrodipicolinate + NADH + H+ (R04198, EC 1.17.1.8). Catalysed by 4-hydroxy-tetrahydrodipicolinate reductase: dapB (HNF_2515). Alternatively: 2,3,4,5-Tetrahydrodipicolinate + NADP+ + H2O <=> (2S,4S)-4-Hydroxy-2,3,4,5-tetrahydrodipicolinate + NADPH + H+ (R04199, EC 1.17.1.8). Catalysed by 4-hydroxy-tetrahydrodipicolinate reductase: dapB.
5) 2,3,4,5-Tetrahydrodipicolinate <=> LL-2,6-Diaminoheptanedioate. Reaction R07613.
6) LL-2,6-Diaminoheptanedioate <=> meso-2,6-Diaminoheptanedioate (R02735, EC 5.1.1.7). Catalysed by diaminopimelate epimerase: dapF (HNF_2526).
7) meso-2,6-Diaminoheptanedioate <=> L-Lysine. Reaction R00451.

C5 isoprenoid biosynthesis, non-mevalonate pathway (module M00096, partly present)
1) D-Glyceraldehyde 3-phosphate + Pyruvate <=> 1-Deoxy-D-xylulose 5-phosphate. Reaction R05636.
2) 1-Deoxy-D-xylulose 5-phosphate <=> 2-C-Methyl-D-erythritol 4-phosphate. 2-C-Methyl-D-erythritol 4-phosphate + NADP+ <=> 1-Deoxy-D-xylulose 5-phosphate + NADPH + H+ (R05688, EC 1.1.1.267). Catalysed by 1-deoxy-D-xylulose-5-phosphate reductoisomerase: dxr (HNF_0792).
3) 2-C-Methyl-D-erythritol 4-phosphate <=> 4-(Cytidine 5'-diphospho)-2-C-methyl-D-erythritol. 2-C-Methyl-D-erythritol 4-phosphate + CTP <=> 4-(Cytidine 5'-diphospho)-2-C-methyl-D-erythritol + Diphosphate (R05633, EC 2.7.7.60). Catalysed by 2-C-methyl-D-erythritol 4-phosphate cytidylyltransferase / 2-C-methyl-D-erythritol 2,4-cyclodiphosphate synthase: ispDF (HNF_0344).
4) 4-(Cytidine 5'-diphospho)-2-C-methyl-D-erythritol <=> 2-Phospho-4-(cytidine 5'-diphospho)-2-C-methyl-D-erythritol. Reaction R05634.
5) 2-Phospho-4-(cytidine 5'-diphospho)-2-C-methyl-D-erythritol <=> 2-C-Methyl-D-erythritol 2,4-cyclodiphosphate. 2-Phospho-4-(cytidine 5'-diphospho)-2-C-methyl-D-erythritol <=> 2-C-Methyl-D-erythritol 2,4-cyclodiphosphate + CMP (R05637, EC 4.6.1.12). Catalysed by 2-C-methyl-D-erythritol 4-phosphate cytidylyltransferase / 2-C-methyl-D-erythritol 2,4-cyclodiphosphate synthase: ispDF.
6) 2-C-Methyl-D-erythritol 2,4-cyclodiphosphate <=> 1-Hydroxy-2-methyl-2-butenyl 4-diphosphate. 2-C-Methyl-D-erythritol 2,4-cyclodiphosphate + 2 Reduced ferredoxin <=> 1-Hydroxy-2-methyl-2-butenyl 4-diphosphate + H2O + 2 Oxidized ferredoxin (R08689, EC 1.17.7.1). Catalysed by (E)-4-hydroxy-3-methylbut-2-enyl-diphosphate synthase: ispG (HNF_3061). Alternatively: 1-Hydroxy-2-methyl-2-butenyl 4-diphosphate + H2O + Oxidized flavodoxin <=> 2-C-Methyl-D-erythritol 2,4-cyclodiphosphate + Reduced flavodoxin (R10859, EC 1.17.7.3). Catalysed by (E)-4-hydroxy-3-methylbut-2-enyl-diphosphate synthase: ispG.
7) 1-Hydroxy-2-methyl-2-butenyl 4-diphosphate <=> Isopentenyl diphosphate. Reaction R05884.
8) Isopentenyl diphosphate <=> Dimethylallyl diphosphate. Reaction R01123.

Ornithine-ammonia cycle (module M00978, partly present)
1) Ammonia <=> L-Glutamine. ATP + L-Glutamate + Ammonia <=> ADP + Orthophosphate + L-Glutamine (R00253, EC 6.3.1.2). Catalysed by glutamine synthetase: glnT (HNF_0004), glnII (HNF_1080), glnT (HNF_3246).
2) L-Glutamine <=> Carbamoyl phosphate. 2 ATP + L-Glutamine + HCO3- + H2O <=> 2 ADP + Orthophosphate + L-Glutamate + Carbamoyl phosphate (R00575, EC 6.3.5.5). Catalysed by carbamoyl-phosphate synthase large subunit: carB (HNF_0466); carbamoyl-phosphate synthase small subunit: carA (HNF_0469).
3) Carbamoyl phosphate <=> L-Citrulline. Carbamoyl phosphate + L-Ornithine <=> Orthophosphate + L-Citrulline (R01398, EC 2.1.3.3). Catalysed by ornithine carbamoyltransferase: argF (HNF_2864).
4) L-Citrulline <=> N-(L-Arginino)succinate. ATP + L-Citrulline + L-Aspartate <=> AMP + Diphosphate + N-(L-Arginino)succinate (R01954, EC 6.3.4.5). Catalysed by argininosuccinate synthase: argG (HNF_2580).
5) N-(L-Arginino)succinate <=> L-Arginine. N-(L-Arginino)succinate <=> Fumarate + L-Arginine (R01086, EC 4.3.2.1). Catalysed by argininosuccinate lyase: argH (HNF_2890).
6) L-Arginine <=> CO2 + Ammonia. Reaction R13308.

Pantothenate biosynthesis, valine/L-aspartate => pantothenate (module M00119, partly present)
1) L-Valine <=> 3-Methyl-2-oxobutanoic acid. Reaction R01214.
2) 3-Methyl-2-oxobutanoic acid <=> 2-Dehydropantoate. Reaction R01226.
3) 2-Dehydropantoate <=> (R)-Pantoate. (R)-Pantoate + NADP+ <=> 2-Dehydropantoate + NADPH + H+ (R02472, EC 1.1.1.169). Catalysed by 2-dehydropantoate 2-reductase: HNF_1538.
4) New starting compound: L-Aspartate <=> beta-Alanine. L-Aspartate <=> beta-Alanine + CO2 (R00489, EC 4.1.1.11, 4.1.1.15). Catalysed by aspartate 1-decarboxylase: panD (HNF_0150); glutamate decarboxylase: gadB (HNF_3233).
5) (R)-Pantoate + beta-Alanine <=> Pantothenate. ATP + (R)-Pantoate + beta-Alanine <=> AMP + Diphosphate + Pantothenate (R02473, EC 6.3.2.1). Catalysed by pantoate--beta-alanine ligase: panC (HNF_1332).

Further reactions
* trans-Anhydromevalonate 5-phosphate <=> Isopentenyl phosphate. trans-Anhydromevalonate 5-phosphate <=> Isopentenyl phosphate + CO2 (R12895, EC 4.1.1.126). Catalysed by flavin prenyltransferase: ubiX (HNF_3857).
* Pyruvate <=> (S)-2-Acetolactate. (S)-2-Acetolactate + CO2 <=> 2 Pyruvate (R00226, EC 2.2.1.6). Catalysed by acetolactate synthase I/III small subunit: ilvH (HNF_0672).
* 2-Oxobutanoate <=> (S)-2-Aceto-2-hydroxybutanoate. Pyruvate + 2-Oxobutanoate <=> (S)-2-Aceto-2-hydroxybutanoate + CO2 (R08648, EC 2.2.1.6). Catalysed by acetolactate synthase I/III small subunit: ilvH.
* 2-Phosphoglycolate <=> Glycolate. 2-Phosphoglycolate + H2O <=> Glycolate + Orthophosphate (R01334, EC 3.1.3.18). Catalysed by phosphoglycolate phosphatase: gph (HNF_0073), HNF_0274.
* Glycolate + Oxygen <=> Glyoxylate + Hydrogen peroxide (R00475, EC 1.1.3.15). Catalysed by glycolate dehydrogenase FAD-linked subunit: glcD (HNF_1648); glycolate dehydrogenase FAD-binding subunit: HNF_1649.
* Glyoxylate + L-Glutamate <=> 2-Oxoglutarate + Glycine. Glycine + 2-Oxoglutarate <=> Glyoxylate + L-Glutamate (R00372, EC 2.6.1.44). Catalysed by alanine-glyoxylate transaminase / serine-glyoxylate transaminase / serine-pyruvate transaminase: sgaA (HNF_1898), sgaA (HNF_2813).
* L-Serine + Glyoxylate <=> Hydroxypyruvate + Glycine (R00588, EC 2.6.1.45). Catalysed by alanine-glyoxylate transaminase / serine-glyoxylate transaminase / serine-pyruvate transaminase: sgaA.
* Glycine <=> Ammonia. Glycine + Tetrahydrofolate + NAD+ <=> 5,10-Methylenetetrahydrofolate + Ammonia + CO2 + NADH + H+ (R01221, EC 1.4.1.27). Catalysed by dihydrolipoyl dehydrogenase: lpdA (HNF_0336), lpd (HNF_0613), HNF_1061, lpd (HNF_2403).
* GTP <=> 2,5-Diamino-6-(5-phospho-D-ribosylamino)pyrimidin-4(3H)-one. GTP + 4 H2O <=> Formate + 2,5-Diamino-6-(5-phospho-D-ribosylamino)pyrimidin-4(3H)-one + 2 Orthophosphate (R00425, EC 3.5.4.25). Catalysed by 3,4-dihydroxy 2-butanone 4-phosphate synthase / GTP cyclohydrolase II: ribBA (HNF_3794).
* D-Ribulose 5-phosphate <=> L-3,4-Dihydroxybutan-2-one 4-phosphate. D-Ribulose 5-phosphate <=> L-3,4-Dihydroxybutan-2-one 4-phosphate + Formate (R07281, EC 4.1.99.12). Catalysed by 3,4-dihydroxy 2-butanone 4-phosphate synthase / GTP cyclohydrolase II: ribBA.
* 5-Amino-6-(1-D-ribitylamino)uracil + L-3,4-Dihydroxybutan-2-one 4-phosphate <=> 6,7-Dimethyl-8-(D-ribityl)lumazine. 5-Amino-6-(1-D-ribitylamino)uracil + L-3,4-Dihydroxybutan-2-one 4-phosphate <=> 6,7-Dimethyl-8-(D-ribityl)lumazine + 2 H2O + Orthophosphate (R04457, EC 2.5.1.78). Catalysed by 6,7-dimethyl-8-ribityllumazine synthase: ribE (HNF_3795).
* 6,7-Dimethyl-8-(D-ribityl)lumazine <=> Riboflavin. 2 6,7-Dimethyl-8-(D-ribityl)lumazine <=> Riboflavin + 5-Amino-6-(1-D-ribitylamino)uracil (R00066, EC 2.5.1.9). Catalysed by riboflavin synthase: ribE (HNF_3793).
* 4-Hydroxy-3-polyprenylbenzoate <=> 2-Polyprenylphenol. 2-Polyprenylphenol + CO2 <=> 4-Hydroxy-3-polyprenylbenzoate (R04985, EC 4.1.1.98). Catalysed by flavin prenyltransferase: ubiX.
* 2-Polyprenyl-6-hydroxyphenol <=> 2-Polyprenyl-6-methoxyphenol. 2-Polyprenyl-6-hydroxyphenol + S-Adenosyl-L-methionine <=> 2-Polyprenyl-6-methoxyphenol + S-Adenosyl-L-homocysteine (R08769, EC 2.1.1.222). Catalysed by 2-polyprenyl-6-hydroxyphenyl methylase / 3-demethylubiquinone-9 3-methyltransferase: HNF_1262, ubiG (HNF_2192).
* 2-Polyprenyl-6-methoxyphenol <=> 2-Methoxy-6-all-trans-polyprenyl-1,4-benzoquinol. 2-Polyprenyl-6-methoxyphenol + Oxygen <=> 2-Methoxy-6-all-trans-polyprenyl-1,4-benzoquinol + H2O (R12658, EC 1.14.13.-). Catalysed by 2-octaprenyl-6-methoxyphenol hydroxylase: HNF_0543, ubiL (HNF_2535).
* 3-Demethylubiquinol <=> Ubiquinol. S-Adenosyl-L-methionine + 3-Demethylubiquinol <=> S-Adenosyl-L-homocysteine + Ubiquinol (R12657, EC 2.1.1.64). Catalysed by 2-polyprenyl-6-hydroxyphenyl methylase / 3-demethylubiquinone-9 3-methyltransferase: HNF_1262, ubiG.
* D-Fructose 6-phosphate <=> D-Mannose 6-phosphate. D-Mannose 6-phosphate <=> D-Fructose 6-phosphate (R00772, EC 5.3.1.8). Catalysed by mannose-1-phosphate guanylyltransferase / mannose-6-phosphate isomerase: cpsB (HNF_3562).
* D-Mannose 1-phosphate <=> GDP-mannose. GTP + D-Mannose 1-phosphate <=> Diphosphate + GDP-mannose (R00885, EC 2.7.7.13). Catalysed by mannose-1-phosphate guanylyltransferase / mannose-6-phosphate isomerase: cpsB.
* Glycine <=> 5-Aminolevulinate. Succinyl-CoA + Glycine <=> 5-Aminolevulinate + CoA + CO2 (R00830, EC 2.3.1.37). Catalysed by 5-aminolevulinate synthase: hemA (HNF_3786).
* Anthraniloyl-CoA <=> 2-Methylquinolin-4-ol. Anthraniloyl-CoA + 2 Malonyl-CoA <=> 2-Methylquinolin-4-ol + 3 CO2 + 3 CoA (R12049, EC 2.3.1.-). Catalysed by acyl carrier protein: acpP (HNF_0421).
* L-Methionine <=> S-Adenosyl-L-methionine. Orthophosphate + Diphosphate + S-Adenosyl-L-methionine <=> ATP + L-Methionine + H2O (R00177, EC 2.5.1.6). Catalysed by S-adenosylmethionine synthetase: metK (HNF_2251).
* 2-Polyprenylphenol <=> 2-Polyprenyl-6-hydroxyphenol. 2-Polyprenylphenol + Prephenate + Acceptor <=> 2-Polyprenyl-6-hydroxyphenol + Phenylpyruvate + CO2 + Reduced acceptor (R13439, EC 1.97.1.15). Catalysed by 2-(all-trans-polyprenyl)phenol 6-hydroxylase (prephenate) UbiU: ubiU (HNF_3854); 2-(all-trans-polyprenyl)phenol 6-hydroxylase (prephenate) UbiV: ubiV (HNF_3853).
* 5-Methoxy-2-methyl-3-(all-trans-polyprenyl)benzene-1,4-diol <=> 3-Demethylubiquinol. 5-Methoxy-2-methyl-3-(all-trans-polyprenyl)benzene-1,4-diol + Prephenate + Acceptor <=> 3-Demethylubiquinol + Phenylpyruvate + CO2 + Reduced acceptor (R13441, EC 1.97.1.15). Catalysed by 2-(all-trans-polyprenyl)phenol 6-hydroxylase (prephenate) UbiU: ubiU; 2-(all-trans-polyprenyl)phenol 6-hydroxylase (prephenate) UbiV: ubiV.
* Phosphoenolpyruvate + D-Erythrose 4-phosphate <=> 2-Dehydro-3-deoxy-D-arabino-heptonate 7-phosphate. Phosphoenolpyruvate + D-Erythrose 4-phosphate + H2O <=> 2-Dehydro-3-deoxy-D-arabino-heptonate 7-phosphate + Orthophosphate (R01826, EC 2.5.1.54). Catalysed by 3-deoxy-7-phosphoheptulonate synthase: aroH (HNF_0081).
* 2-Dehydro-3-deoxy-D-arabino-heptonate 7-phosphate <=> 3-Dehydroquinate. 2-Dehydro-3-deoxy-D-arabino-heptonate 7-phosphate <=> 3-Dehydroquinate + Orthophosphate (R03083, EC 4.2.3.4). Catalysed by 3-dehydroquinate synthase: aroB (HNF_0123), aroB (HNF_2717).
* 3-Dehydroquinate <=> 3-Dehydroshikimate. 3-Dehydroquinate <=> 3-Dehydroshikimate + H2O (R03084, EC 4.2.1.10). Catalysed by 3-dehydroquinate dehydratase II: aroQ (HNF_3322).
* Chorismate <=> Anthranilate. Chorismate + Ammonia <=> Anthranilate + Pyruvate + H2O (R00985, EC 4.1.3.27). Catalysed by anthranilate synthase component I: trpE (HNF_0764); anthranilate synthase component II: pabA (HNF_0768).
* Chorismate <=> Anthranilate. Chorismate + L-Glutamine <=> Anthranilate + Pyruvate + L-Glutamate (R00986, EC 4.1.3.27). Catalysed by anthranilate synthase component I: trpE; anthranilate synthase component II: pabA.
* L-Homoserine <=> O-Phospho-L-homoserine. ATP + L-Homoserine <=> ADP + O-Phospho-L-homoserine (R01771, EC 2.7.1.39). Catalysed by homoserine kinase type II: thrB (HNF_2123).
* Phenylpyruvate <=> L-Phenylalanine. L-Phenylalanine + 2-Oxoglutarate <=> Phenylpyruvate + L-Glutamate (R00694, EC 2.6.1.1, 2.6.1.9). Catalysed by aspartate aminotransferase: aatA (HNF_3761); histidinol-phosphate aminotransferase: HNF_1232, hisC.
* alpha-Isopropylmalate <=> 2-Isopropylmaleate. alpha-Isopropylmalate <=> 2-Isopropylmaleate + H2O (R03968, EC 4.2.1.33). Catalysed by 3-isopropylmalate/(R)-2-methylmalate dehydratase small subunit: leuD (HNF_2547).
* (2R,3S)-3-Isopropylmalate <=> 2-Isopropylmaleate. (2R,3S)-3-Isopropylmalate <=> 2-Isopropylmaleate + H2O (R04001, EC 4.2.1.33). Catalysed by 3-isopropylmalate/(R)-2-methylmalate dehydratase small subunit: leuD.
* (2R,3S)-3-Isopropylmalate <=> (2S)-2-Isopropyl-3-oxosuccinate. (2R,3S)-3-Isopropylmalate + NAD+ <=> (2S)-2-Isopropyl-3-oxosuccinate + NADH + H+ (R04426, EC 1.1.1.85). Catalysed by 3-isopropylmalate dehydrogenase: leuB (HNF_2518).
